Vitamin B6 metabolism in Campylobacter ureolyticus DSM 20703
Subsystem of 1121102.3 (emmamglass/ProbioticsAndWomensHealth), a genome-scale metabolic model of Campylobacter ureolyticus DSM 20703. It holds 4 reactions and 4 genes.
The model file names no subsystems; reactions are grouped by the subsystem or pathway that their identifiers have in BiGG, VMH, KEGG or MetaCyc, so a group may be only a fragment of its pathway.
Gene identifiers with a prefix, such as cure:CUREO_1011, appear to be sequence matches in KEGG and can belong to other species.

1. O-Phospho-4-hydroxy-L-threonine phospho-lyase (adding water) (rxn03446_c), EC 4.2.3.1
   4-(Phosphonooxy)-threonine + H2O → 4-Hydroxy-L-threonine + Phosphate  (cytosol)
   Genes: cure:CUREO_1011 or camp:CFT03427_1061

2. NAD-dependent threonine 4-phosphate dehydrogenase (rxn03951_c), EC 1.1.1.262
   NAD + 4-(Phosphonooxy)-threonine ⇌ 2-Amino-3-oxo-4-phosphonooxybutyrate + NADH + H+  (cytosol)
   Genes: rhj:HZY79_12550

3. rxn05116 (rxn05116_c)
   H+ + 2-Amino-3-oxo-4-phosphonooxybutyrate → 3-Amino-2-oxopropyl phosphate + CO2  (cytosol)
   Genes: rhj:HZY79_12550

4. O-Phospho-4-hydroxy-L-threonine:2-oxoglutarate aminotransferase (rxn03445_c), EC 2.6.1.52
   4-(Phosphonooxy)-threonine + 2-Oxoglutarate ⇌ 2-Oxo-3-hydroxy-4-phosphobutanoate + L-Glutamate  (cytosol)
   Genes: cure:CUREO_1456

Genes: cure:CUREO_1011, camp:CFT03427_1061, rhj:HZY79_12550, cure:CUREO_1456